# De Novo Triacylglycerol Biosynthesis TG(i-21:0/i-18:0/i-24:0) (SMP0041432, PW042336)

Organism: Homo sapiens
Category: Metabolite Pathway / Metabolic

## Steps
1. NADH + Dihydroxyacetone phosphate + Hydrogen Ion => NAD + Glycerol 3-phosphate; catalysed by Glycerol-3-phosphate dehydrogenase [NAD(+)], cytoplasmic (GPD1)
2. Isoheneicosanoyl-CoA + Glycerol 3-phosphate => Coenzyme A + LPA(i-21:0/0:0); catalysed by Glycerol-3-phosphate acyltransferase 1, mitochondrial (GPAM)
3. Isooctadecanoyl-CoA + LPA(i-21:0/0:0) => Coenzyme A + PA(i-21:0/i-18:0); catalysed by 1-acyl-sn-glycerol-3-phosphate acyltransferase alpha (AGPAT1)
4. Water + PA(i-21:0/i-18:0) => DG(i-21:0/i-18:0/0:0) + Phosphate; catalysed by Phosphatidate phosphatase LPIN1 (LPIN1)
5. DG(i-21:0/i-18:0/0:0) + Isotetracosanoyl-CoA => Coenzyme A + TG(i-21:0/i-18:0/i-24:0); catalysed by Diacylglycerol O-acyltransferase 1 (DGAT1)

## Linked pathways
Glycolysis via Dihydroxyacetone phosphate

## Proteins
Glycerol-3-phosphate acyltransferase 1, mitochondrial (GPAM, Q9HCL2); Glycerol-3-phosphate dehydrogenase [NAD(+)], cytoplasmic (GPD1, P21695); 1-acyl-sn-glycerol-3-phosphate acyltransferase alpha (AGPAT1, Q99943); Diacylglycerol O-acyltransferase 1 (DGAT1, O75907); Phosphatidate phosphatase LPIN1 (LPIN1, Q14693)

## Metabolites
Coenzyme A; DG(i-21:0/i-18:0/0:0); Dihydroxyacetone phosphate; Glycerol 3-phosphate; Hydrogen Ion; Isoheneicosanoyl-CoA; Isooctadecanoyl-CoA; Isotetracosanoyl-CoA; LPA(i-21:0/0:0); NAD; NADH; PA(i-21:0/i-18:0); Phosphate; TG(i-21:0/i-18:0/i-24:0); Water

## Summary
A triglyceride (TG, triacylglycerol, TAG, or triacylglyceride) is an ester derived from glycerol and three fatty acids. Triglycerides are the main constituents of body fat in humans and other animals, as well as vegetable fat. They are also present in the blood to enable the bidirectional transference of adipose fat and blood glucose from the liver, and are a major component of human skin oils. (Wikipedia) De novo biosynthesis of triglycerides is also known as the phosphatidic acid pathway, and it is mainly associated with the liver and adipose tissue. All membrane-localized enzymes are coloured dark green in the image. First, dihydroxyacetone phosphate (or glycerone phosphate) from glycolysis is used by the cytosolic enzyme glycerol-3-phosphate dehydrogenase [NAD(+)] to synthesize sn-glycerol 3-phosphate. Second, the mitochondrial outer membrane enzyme glycerol-3-phosphate acyltransferase esterifies an acyl-group to the sn-1 position of sn-glycerol 3-phosphate to form 1-acyl-sn-glycerol 3-phosphate (lysophosphatidic acid or LPA). The next three steps are localized to the endoplasmic reticulum membrane. The enzyme 1-acyl-sn-glycerol-3-phosphate acyltransferase converts LPA into phosphatidic acid (1,2-diacyl-sn-glycerol 3-phosphate) by esterifying an acyl-group to the sn-2 position of the glycerol backbone. Next, magnesium-dependent phosphatidate phosphatase catalyzes the conversion of phosphatidic acid into diacylglycerol. Last, the enzyme diacylglycerol O-acyltransferase synthesizes triacylglycerol from diacylglycerol and a fatty acyl-CoA.

## References
PMID 18238778, PMID 21873652, PMID 16214399, PMID 8944226, PMID 24549054, PMID 7772607, PMID 14702039, PMID 17974005